One subsystem of AGORA2 Streptococcus agalactiae CCUG 37737, a genome-scale metabolic model of Streptococcus agalactiae CCUG 37737, version 2.01: 24 reactions and 30 genes.

1. homoserine O-trans-acetylase, EC 2.3.1.31
   Acetyl-CoA + L-homoserine ⇌ O-Acetyl-L-homoserine + Coenzyme A  (cytosol)

2. O-Acetyl-L-homoserine acetate-lyase, EC 2.5.1.49
   O-Acetyl-L-homoserine + Reduced thioredoxin + thiosulfate(2-) ⇌ Acetate + proton + L-homocysteine + Sulfite + Oxidized thioredoxin  (cytosol)

3. cysteine synthase (Thiosulfate), EC 2.5.1.47
   O-Acetyl-L-serine + Reduced thioredoxin + thiosulfate(2-) ⇌ Acetate + L-cysteine + proton + Sulfite + Oxidized thioredoxin  (cytosol)
   Genes: SAG0060_RS118655

4. Cysteine Desulfhydrase, EC 4.4.1.1
   L-cysteine + Water → Hydrogen sulfide + Ammonium + Pyruvate  (cytosol)
   Genes: SAG0060_RS121485 or WP_000568323.1

5. cysteine synthase, EC 2.5.1.47
   O-Acetyl-L-serine + Hydrogen sulfide → Acetate + L-cysteine + proton  (cytosol)
   Genes: 1154811.3.745_5.peg

6. 3-sulfolactate bisulfite-lyase
   3-Sulfolactate ⇌ proton + Pyruvate + Sulfite  (cytosol)
   Genes: gloA or SAG0060_RS114260

7. 3-Mercaptopyruvate:Cyanide Sulfurtransferase, EC 2.8.1.2
   3-mercaptopyruvate + Sulfite → Pyruvate + thiosulfate(2-)  (cytosol)
   Genes: SAG0060_RS113755 or WP_000009961.1

8. L-methionine-S-oxide reductase, reversible, EC 1.8.4.13, 1.8.4.14
   L-Methionine Sulfoxide + Reduced thioredoxin ⇌ Water + L-methionine + Oxidized thioredoxin  (cytosol)
   Genes: SAG0060_RS114390

9. Methionine Adenosyltransferase, EC 2.5.1.6
   ATP + Water + L-methionine → S-Adenosyl-L-methionine + hydrogenphosphate + Diphosphate  (cytosol)
   Genes: SAG0060_RS112860

10. Methyltransferase, EC 2.1.1.-
   5 Methyltetrahydropteroyltri L glutamate + S-Adenosyl-L-homocysteine + proton ⇌ S-Adenosyl-L-methionine + Tetrahydropteroyltri L glutamate  (cytosol)
   Genes: SAG0060_RS120725 or WP_000241563.1

11. S-adenosyl-L-methionine:S-adenosyl-L-methionine 3-amino-3-carboxypropyltransferase
   3 S-Adenosyl-L-methionine ⇌ 3 5-Methylthioadenosine + 4 proton + Nicotianamine  (cytosol)
   Genes: SAG0060_RS118655

12. homocysteine S-methyltransferase, EC 2.1.1.10
   S-Adenosyl-L-methionine + L-homocysteine → S-Adenosyl-L-homocysteine + proton + L-methionine  (cytosol)
   Genes: 1154811.3.498.peg

13. Adenosylhomocysteinase, EC 3.3.1.1
   S-Adenosyl-L-homocysteine + Water ⇌ Adenosine + L-homocysteine  (cytosol)
   Genes: WP_000158740.1 or SAG0060_RS118000 or WP_000128173.1

14. Cystathionine Beta-Synthase, EC 4.2.1.22
   L-homocysteine + L-serine → L-cystathionine + Water  (cytosol)
   Genes: 1154811.3.745_5.peg

15. cystathionine b-lyase, EC 4.4.1.8
   L-cystathionine + Water → L-homocysteine + Ammonium + Pyruvate  (cytosol)
   Genes: 1154811.3.158_18.peg

16. Homocysteine Methyltransferase, EC 2.1.1.10
   L-homocysteine + S-Methyl-L-methionine → proton + 2 L-methionine  (cytosol)
   Genes: WP_000532340.1 or SAG0060_RS119885

17. 5-MethyltetrahydrofolateL-homocysteine S-methyltransferase, EC 2.1.1.13
   5-Methyltetrahydrofolate + L-homocysteine ⇌ proton + L-methionine + 5,6,7,8-Tetrahydrofolate  (cytosol)

18. 5 methyltetrahydropteroyltriglutamate homocysteine S methyltransferase, EC 2.1.1.14
   5 Methyltetrahydropteroyltri L glutamate + L-homocysteine → L-methionine + Tetrahydropteroyltri L glutamate  (cytosol)
   Genes: 1154811.3.316_18.peg

19. S-adenosylhomocysteine nucleosidase reversible, EC 3.2.2.9
   S-Adenosyl-L-homocysteine + Water ⇌ Adenine + S-Ribosyl-L-homocysteine  (cytosol)
   Genes: SAG0060_RS114610 and SAG0060_RS114610

20. S-ribosylhomocysteine cleavage enzyme, EC 4.4.1.21
   S-Ribosyl-L-homocysteine → 4,5-dihydroxy-2,3-pentanedione + L-homocysteine  (cytosol)
   Genes: WP_000159885.1 or SAG0060_RS118795

21. 3-Mercaptolactate:NAD+ Oxidoreductase, EC 1.1.1.27
   3-Mercaptolactate + Nicotinamide adenine dinucleotide ⇌ proton + 3-mercaptopyruvate + Nicotinamide adenine dinucleotide - reduced  (cytosol)
   Genes: QOR44_RS04470 or WP_000197060.1 or SAG0060_RS113340 or SAG0060_RS116375

22. 3-Mercaptopyruvate Sulfurtransferase, EC 2.8.1.2
   hydrogen cyanide + 3-mercaptopyruvate → proton + Pyruvate + thiocyanate  (cytosol)
   Genes: SAG0060_RS113755 or WP_000009961.1

23. Serine acetyltransferase (EC 2.3.1.30)
   Acetyl-CoA + L-serine → O-Acetyl-L-serine + Coenzyme A  (cytosol)
   Genes: 1154811.3.54_1.peg

24. L-Serine Ammonia-Lyase Ec:4.3.1.17
   L-serine → Ammonium + Pyruvate  (cytosol)
   Genes: SAG0060_RS116840 and SAG0060_RS116845

Subsystem: Methionine and cysteine metabolism